# Benzoate degradation - Escherichia sp. F1
KEGG pathway esf00362
Organism: Escherichia sp. F1 (Prokaryotes > Bacteria > Enterobacteria > Escherichia)
The steps and any description are KEGG's general ones. This genome's genes are matched to them by orthology.
Only part of this genome's gene assignments is listed here.
Class: Metabolism > Xenobiotics biodegradation and metabolism

Reactions:
* Cyclohexane-1-carboxylate => trans-4-Hydroxycyclohexanecarboxylate. Cyclohexane-1-carboxylate + 2 Reduced ferredoxin + Oxygen + 2 H+ <=> trans-4-Hydroxycyclohexanecarboxylate + 2 Oxidized ferredoxin + H2O (R13327, EC 1.14.15.40). Catalysed by 3-phenylpropionate/trans-cinnamate dioxygenase ferredoxin reductase component: hcaD (ACK8NJ_06105); ferredoxin, 2Fe-2S: fdx (ACK8NJ_06190).
* 2-Hydroxy-2,4-pentadienoate => 4-Hydroxy-2-oxopentanoate. 2-Hydroxy-2,4-pentadienoate + H2O <=> 4-Hydroxy-2-oxopentanoate (R02601, EC 4.2.1.80). Catalysed by 2-keto-4-pentenoate hydratase: mhpD (ACK8NJ_17995).
* 4-Hydroxy-2-oxopentanoate => Acetaldehyde + Pyruvate. Acetaldehyde + Pyruvate <=> 4-Hydroxy-2-oxopentanoate (R00750, EC 4.1.3.39). Catalysed by 4-hydroxy 2-oxovalerate aldolase: mhpE (ACK8NJ_17985).
* Acetaldehyde <=> Acetyl-CoA. Acetaldehyde + CoA + NAD+ <=> Acetyl-CoA + NADH + H+ (R00228, EC 1.2.1.10). Catalysed by acetaldehyde dehydrogenase: mhpF (ACK8NJ_17990).
* 2-Hydroxymuconate <=> gamma-Oxalocrotonate (R03966, EC 5.3.2.6). Catalysed by 4-oxalocrotonate tautomerase: pptA (ACK8NJ_11890).
* 3-Oxoadipyl-CoA => Succinyl-CoA + Acetyl-CoA. Succinyl-CoA + Acetyl-CoA <=> CoA + 3-Oxoadipyl-CoA (R00829, EC 2.3.1.16). Catalysed by acetyl-CoA acyltransferase: fadI (ACK8NJ_07060), fadA (ACK8NJ_23070).
* 3-Hydroxypimeloyl-CoA => 3-Oxopimeloyl-CoA. 3-Hydroxypimeloyl-CoA + NAD+ <=> 3-Oxopimeloyl-CoA + NADH + H+ (R05305, EC 1.1.1.35). Catalysed by 3-hydroxyacyl-CoA dehydrogenase / enoyl-CoA hydratase / 3-hydroxybutyryl-CoA epimerase: fadJ (ACK8NJ_07065); 3-hydroxyacyl-CoA dehydrogenase / enoyl-CoA hydratase / 3-hydroxybutyryl-CoA epimerase / enoyl-CoA isomerase: fadB (ACK8NJ_23065).
* 3-Oxopimeloyl-CoA => Glutaryl-CoA. 3-Oxopimeloyl-CoA + CoA <=> Glutaryl-CoA + Acetyl-CoA (R05586, EC 2.3.1.16). Catalysed by acetyl-CoA acyltransferase: fadI, fadA.
* Crotonoyl-CoA => (S)-3-Hydroxybutanoyl-CoA. (S)-3-Hydroxybutanoyl-CoA <=> Crotonoyl-CoA + H2O (R03026, EC 4.2.1.17). Catalysed by 3-hydroxyacyl-CoA dehydrogenase / enoyl-CoA hydratase / 3-hydroxybutyryl-CoA epimerase: fadJ; 3-hydroxyacyl-CoA dehydrogenase / enoyl-CoA hydratase / 3-hydroxybutyryl-CoA epimerase / enoyl-CoA isomerase: fadB.
* Acetoacetyl-CoA => Acetyl-CoA. 2 Acetyl-CoA <=> CoA + Acetoacetyl-CoA (R00238, EC 2.3.1.16). Catalysed by acetyl-CoA acyltransferase: fadI, fadA.
